One subsystem of 1382924.3 (emmamglass/PATHGENN), a genome-scale metabolic model of Helicobacter pylori oki422: 6 reactions and 6 genes.
The model file names no subsystems; reactions are grouped by the subsystem or pathway that their identifiers have in BiGG, VMH, KEGG or MetaCyc, so a group may be only a fragment of its pathway.
The model names genes by KEGG entries, such as hpyb:HPOKI102_03655. These are probably homologs, not this organism's own genes.

reaction | equation | compartment | EC | gene rule | PMID
Phenylalanine Transaminase | Phenylpyruvate + L-Glutamate <=> L-Phenylalanine + 2-Oxoglutarate | cytosol | 2.6.1.1, 2.6.1.5, 2.6.1.57 | hpyb:HPOKI102_03655 | -
2-phenylacetamide amidohydrolase | 2-Phenylacetamide + H2O + H+ <=> PACT + NH3 | cytosol | 3.5.1.4 | vei:Veis_0353 or hpyc:HPOKI112_01760 | -
Phenylacetate-Coa Ligase | ATP + CoA + PACT => Phenylacetyl-CoA + PPi + AMP + 2 H+ | cytosol | 6.2.1.30 | dwd:DSCW_47150 | -
2-hydroxy-6-ketononotrienedioate hydrolase | 2-Hydroxy-6-ketononatrienedioate + H2O => H+ + Fumarate + Oxopent-4-enoate | cytosol | 3.7.1.-, 3.7.1.14 | crx:CRECT_1183 | -
2-oxopent-4-enoate hydratase | Oxopent-4-enoate + H2O <=> 4-Hydroxy-2-oxovalerate | cytosol | 4.2.1.80 | ebw:BWG_0239 | -
2-Hydroxy-6-Oxonona-2,4-Diene-1,9-Dioate Succinylhydrolase | 2-Hydroxy-6-oxonona-2,4-diene-1,9-dioate + H2O => Succinate + H+ + Oxopent-4-enoate | cytosol | 3.7.1.-, 3.7.1.14 | crx:CRECT_1183 | -

Subsystem: Phenylalanine metabolism